Path2Models BMID000000140928: Carbon fixation pathways in prokaryotes
Organism: Prochlorococcus marinus (strain NATL2A)
15 reactions and 21 genes.
The model assigns no subsystems; reactions are grouped by the KEGG pathway of their KEGG reaction, so a group may be only a fragment of its pathway. Arrows are two-way because the pipeline did not curate directions.

reaction | equation | compartment | EC | gene rule | PMID
MNXR2338_i: (S)-malate hydro-lyase (fumarate-forming) | H2O + fumarate(2-) <=> (S)-malate | intracellular | 4.2.1.2 | PMN2A_0997 | -
MNXR30609_i: isocitrate hydro-lyase (cis-aconitate-forming) | H2O + cis-aconitate(3-) <=> isocitrate(3-) | intracellular | 4.2.1.3 | PMN2A_1308 | -
MNXR31729_i: Isocitrate:NADP+ oxidoreductase (decarboxylating) | CO(2) + 2-oxoglutarate + NADPH <=> NADP(+) + isocitrate(3-) | intracellular | 1.1.1.42 | PMN2A_1170 | -
MNXR3642_i: 5,10-methylenetetrahydrofolate:NADP+ oxidoreductase | (6R)-5,10-methylenetetrahydrofolate + NADP(+) <=> (6R)-5,10-methenyltetrahydrofolate + NADPH | intracellular | 1.5.1.5 | PMN2A_0682 | -
MNXR3641_i: 5,10-Methenyltetrahydrofolate 5-hydrolase (decyclizing) | H2O + (6R)-5,10-methenyltetrahydrofolate <=> H(+) + 10-formyltetrahydrofolate(2-) | intracellular | 3.5.4.9, 6.3.4.3 | PMN2A_0682 | -
MNXR2319_i: Formate:tetrahydrofolate ligase (ADP-forming) | ATP + formate + (6S)-5,6,7,8-tetrahydrofolate <=> 10-formyltetrahydrofolate(2-) + ADP + phosphate | intracellular | 3.5.4.9, 6.3.4.3 | PMN2A_0319 or PMN2A_0503 or PMN2A_0821 or PMN2A_1632 | -
MNXR443_i: citrate hydro-lyase (cis-aconitate-forming) | H2O + cis-aconitate(3-) <=> citrate | intracellular | 4.2.1.3, 4.2.1.4 | PMN2A_1308 | -
MNXR389_i: acetyl-CoA:oxaloacetate C-acetyltransferase [(pro-S)-carboxymethyl-forming, ADP-phosphorylating] | CoA + citrate + ATP <=> acetyl-CoA(4-) + oxaloacetate + ADP + phosphate | intracellular | 2.3.3.8, 4.1.3.6 | PMN2A_1528 | -
MNXR453_i: Acetate:CoA ligase (AMP-forming) | diphosphate(3-) + AMP + acetyl-CoA(4-) <=> CoA + acetate + ATP | intracellular | 6.2.1.1 | PMN2A_0057 | -
MNXR358_i: Acetyl-CoA:carbon-dioxide ligase (ADP-forming) | H(+) + malonyl-CoA(5-) + ADP + phosphate <=> acetyl-CoA(4-) + ATP + bicarbonate | intracellular | 6.4.1.2 | PMN2A_0191 or PMN2A_1354 or PMN2A_1423 or PMN2A_1865 | -
MNXR56605_i: pyruvate:ferredoxin 2-oxidoreductase (CoA-acetylating) | H(+) + CO(2) + reduced ferredoxin + acetyl-CoA(4-) <=> CoA + oxidized ferredoxin + pyruvate | intracellular | 1.2.7.-, 1.2.7.1 | PMN2A_0281 or PMN2A_0855 or PMN2A_0864 or PMN2A_1739 | -
MNXR3972_i: 2-oxoglutarate:ferredoxin oxidoreductase (decarboxylating) | 2 H(+) + CO(2) + 2 reduced ferredoxin + succinyl-CoA(5-) <=> CoA + 2 oxidized ferredoxin + 2-oxoglutarate | intracellular | 1.2.7.3 | PMN2A_0864 | -
MNXR4414_i: ATP:pyruvate,water phosphotransferase | H2O + pyruvate + ATP <=> 2 H(+) + AMP + phosphoenolpyruvate + phosphate | intracellular | 2.7.9.2 | PMN2A_0295 | -
MNXR4381_i: phosphate:oxaloacetate carboxy-lyase (adding phosphate;phosphoenolpyruvate-forming) | H(+) + oxaloacetate + phosphate <=> CO(2) + H2O + phosphoenolpyruvate | intracellular | 4.1.1.31 | PMN2A_1147 | -
MNXR3644_i: 5-methyltetrahydrofolate:NAD+ oxidoreductase | H(+) + NADH(2-) + (6R)-5,10-methylenetetrahydrofolate <=> 5-methyltetrahydrofolate(2-) + NAD(+) | intracellular | 1.5.1.20 | PMN2A_1519 | -